Pathway: Carbon metabolism - Leifsonia sp. ZF2019
KEGG pathway leiz01200
Organism: Leifsonia sp. ZF2019 (Prokaryotes > Bacteria > Actinomycetota > Leifsonia)
The steps and any description are KEGG's general ones. This genome's genes are matched to them by orthology.
Only part of this genome's gene assignments is listed here.
Class: Pathway map

Carbon metabolism is the most basic aspect of life. This map presents an overall view of central carbon metabolism, where the number of carbons is shown for each compound denoted by a circle, excluding a cofactor (CoA, CoM, THF, or THMPT) that is replaced by an asterisk. The map contains carbon utilization pathways of glycolysis (map00010), pentose phosphate pathway (map00030), and citrate cycle (map00020), and six known carbon fixation pathways (map00710 and map00720) as well as some pathways of methane metabolism (map00680). The six carbon fixation pathways are: (1) reductive pentose phosphate cycle (Calvin cycle) in plants and cyanobacteria that perform oxygenic photosynthesis, (2) reductive citrate cycle in photosynthetic green sulfur bacteria and some chemolithoautotrophs, (3) 3-hydroxypropionate bi-cycle in photosynthetic green nonsulfur bacteria, two variants of 4-hydroxybutyrate pathways in Crenarchaeota called (4) hydroxypropionate-hydroxybutyrate cycle and (5) dicarboxylate-hydroxybutyrate cycle, and (6) reductive acetyl-CoA pathway in methanogenic bacteria.

Glycolysis, core module involving three-carbon compounds (module M00002, complete in this genome):
1) Glycerone phosphate <=> D-Glyceraldehyde 3-phosphate. Reaction R01015.
2) D-Glyceraldehyde 3-phosphate <=> 3-Phospho-D-glyceroyl phosphate. D-Glyceraldehyde 3-phosphate + Orthophosphate + NAD+ <=> 3-Phospho-D-glyceroyl phosphate + NADH + H+ (R01061, EC 1.2.1.12). Catalysed by glyceraldehyde 3-phosphate dehydrogenase (phosphorylating): gap (IT072_11330), gap (IT072_17880).
3) 3-Phospho-D-glyceroyl phosphate <=> 3-Phospho-D-glycerate. ATP + 3-Phospho-D-glycerate <=> ADP + 3-Phospho-D-glyceroyl phosphate (R01512, EC 2.7.2.3). Catalysed by phosphoglycerate kinase: IT072_11325.
4) 3-Phospho-D-glycerate <=> 2-Phospho-D-glycerate. Reaction R01518.
5) 2-Phospho-D-glycerate <=> Phosphoenolpyruvate. 2-Phospho-D-glycerate <=> Phosphoenolpyruvate + H2O (R00658, EC 4.2.1.11). Catalysed by enolase 1/2/3: eno (IT072_14025).
6) Phosphoenolpyruvate => Pyruvate. ATP + Pyruvate <=> ADP + Phosphoenolpyruvate (R00200, EC 2.7.1.40). Catalysed by pyruvate kinase: pyk (IT072_11505).

Glycine cleavage system (module M00621, complete in this genome):
1) Glycine + Lipoylprotein <=> [Protein]-S8-aminomethyldihydrolipoyllysine + CO2 (R03425, EC 1.4.4.2). Catalysed by glycine cleavage system P protein (glycine dehydrogenase): gcvP (IT072_13090); glycine cleavage system P protein (glycine dehydrogenase) subunit 1: gcvPA (IT072_19895).
2) [Protein]-S8-aminomethyldihydrolipoyllysine + Tetrahydrofolate <=> Dihydrolipoylprotein + 5,10-Methylenetetrahydrofolate + Ammonia (R04125, EC 2.1.2.10). Catalysed by glycine cleavage system T protein (aminomethyltransferase): gcvT (IT072_13100).
3) Dihydrolipoylprotein => Lipoylprotein. Dihydrolipoylprotein + NAD+ <=> Lipoylprotein + NADH + H+ (R03815, EC 1.8.1.4). Catalysed by dihydrolipoyl dehydrogenase: lpdA (IT072_12095).
4) From the substrate of step 2: Glycine + Tetrahydrofolate => Ammonia + 5,10-Methylenetetrahydrofolate. Glycine + Tetrahydrofolate + NAD+ <=> 5,10-Methylenetetrahydrofolate + Ammonia + CO2 + NADH + H+ (R01221, EC 1.4.1.27). Catalysed by glycine cleavage system P protein (glycine dehydrogenase): gcvP; glycine cleavage system P protein (glycine dehydrogenase) subunit 1: gcvPA; dihydrolipoyl dehydrogenase: lpdA; glycine cleavage system T protein (aminomethyltransferase): gcvT; glycine cleavage system H protein: gcvH (IT072_13095).

Glyoxylate cycle (module M00012, complete in this genome):
1) Acetyl-CoA + Oxaloacetate <=> Citrate. Citrate + CoA <=> Acetyl-CoA + H2O + Oxaloacetate (R00351, EC 2.3.3.1, 2.3.3.5). Catalysed by citrate synthase: IT072_13020; 2-methylcitrate synthase: IT072_00875.
2) Citrate => cis-Aconitate. Citrate <=> cis-Aconitate + H2O (R01325, EC 4.2.1.3). Catalysed by aconitate hydratase A / 2-methylisocitrate dehydratase: acnA (IT072_11995).
3) cis-Aconitate => Isocitrate. Isocitrate <=> cis-Aconitate + H2O (R01900, EC 4.2.1.3). Catalysed by aconitate hydratase A / 2-methylisocitrate dehydratase: acnA.
4) Isocitrate => Glyoxylate. Isocitrate <=> Succinate + Glyoxylate (R00479, EC 4.1.3.1). Catalysed by isocitrate/methylisocitrate lyase: aceA (IT072_13145).
5) Acetyl-CoA + Glyoxylate <=> (S)-Malate. (S)-Malate + CoA <=> Acetyl-CoA + H2O + Glyoxylate (R00472, EC 2.3.3.9). Catalysed by malate synthase: aceB (IT072_13140).
6) (S)-Malate <=> Oxaloacetate. Reaction R00342.

Pentose phosphate pathway, non-oxidative phase, fructose-6P => ribose-5P (module M00007, complete in this genome):
1) D-Fructose 6-phosphate + D-Glyceraldehyde 3-phosphate <=> D-Erythrose 4-phosphate + D-Xylulose 5-phosphate. Reaction R01067.
2) D-Erythrose 4-phosphate + D-Fructose 6-phosphate <=> Sedoheptulose 7-phosphate + D-Glyceraldehyde 3-phosphate. Sedoheptulose 7-phosphate + D-Glyceraldehyde 3-phosphate <=> D-Erythrose 4-phosphate + D-Fructose 6-phosphate (R08575, EC 2.2.1.2). Catalysed by transaldolase: tal (IT072_11285).
3) Sedoheptulose 7-phosphate + D-Glyceraldehyde 3-phosphate <=> D-Ribose 5-phosphate + D-Xylulose 5-phosphate. Reaction R01641.
4) D-Xylulose 5-phosphate <=> D-Ribulose 5-phosphate. D-Ribulose 5-phosphate <=> D-Xylulose 5-phosphate (R01529, EC 5.1.3.1). Catalysed by ribulose-phosphate 3-epimerase: rpe (IT072_11575).
5) D-Ribulose 5-phosphate <=> D-Ribose 5-phosphate. D-Ribose 5-phosphate <=> D-Ribulose 5-phosphate (R01056, EC 5.3.1.6). Catalysed by ribose 5-phosphate isomerase B: IT072_09725.

Cysteine biosynthesis, serine => cysteine (module M00021, complete in this genome):
1) L-Serine => O-Acetyl-L-serine. L-Serine + Acetyl-CoA <=> O-Acetyl-L-serine + CoA (R00586, EC 2.3.1.30). Catalysed by serine O-acetyltransferase: cysE (IT072_07420).
2) O-Acetyl-L-serine + Hydrogen sulfide => L-Cysteine. O-Acetyl-L-serine + Hydrogen sulfide <=> L-Cysteine + Acetate (R00897, EC 2.5.1.47). Catalysed by cysteine synthase: cysK (IT072_07425).

Pentose phosphate pathway (Pentose phosphate cycle) (module M00004, partly present):
1) beta-D-Glucose 6-phosphate => D-Glucono-1,5-lactone 6-phosphate. Reaction R02736 or R10907.
2) D-Glucono-1,5-lactone 6-phosphate => 6-Phospho-D-gluconate. D-Glucono-1,5-lactone 6-phosphate + H2O <=> 6-Phospho-D-gluconate (R02035, EC 3.1.1.31). Catalysed by 6-phosphogluconolactonase: pgl (IT072_11305).
3) 6-Phospho-D-gluconate => D-Ribulose 5-phosphate. 6-Phospho-D-gluconate + NADP+ <=> D-Ribulose 5-phosphate + CO2 + NADPH + H+ (R01528, EC 1.1.1.44). Catalysed by 6-phosphogluconate dehydrogenase: gnd (IT072_00015), gndA (IT072_14140). Alternatively: 6-Phospho-D-gluconate + NAD+ <=> D-Ribulose 5-phosphate + CO2 + NADH + H+ (R10221, EC 1.1.1.343). Catalysed by 6-phosphogluconate dehydrogenase: gnd, gndA.
4) D-Ribulose 5-phosphate <=> D-Xylulose 5-phosphate. Reaction R01529 (rpe), as in step 4 of module M00007.
5) From the product of step 3: D-Ribulose 5-phosphate <=> D-Ribose 5-phosphate. Reaction R01056 (IT072_09725), as in step 5 of module M00007.
6) D-Ribose 5-phosphate + D-Xylulose 5-phosphate <=> Sedoheptulose 7-phosphate + D-Glyceraldehyde 3-phosphate. Reaction R01641.
7) Sedoheptulose 7-phosphate + D-Glyceraldehyde 3-phosphate <=> D-Erythrose 4-phosphate + D-Fructose 6-phosphate. Reaction R08575 (tal), as in step 2 of module M00007.
8) D-Erythrose 4-phosphate + D-Xylulose 5-phosphate <=> D-Fructose 6-phosphate + D-Glyceraldehyde 3-phosphate. Reaction R01067.
9) D-Fructose 6-phosphate <=> alpha-D-Glucose 6-phosphate. Reaction R13199.
10) alpha-D-Glucose 6-phosphate => beta-D-Glucose 6-phosphate. Reaction R02739.

Serine biosynthesis, glycerate-3P => serine (module M00020, partly present):
1) 3-Phospho-D-glycerate => 3-Phosphonooxypyruvate. Reaction R01513.
2) 3-Phosphonooxypyruvate => O-Phospho-L-serine. O-Phospho-L-serine + 2-Oxoglutarate <=> 3-Phosphonooxypyruvate + L-Glutamate (R04173, EC 2.6.1.52). Catalysed by phosphoserine aminotransferase: IT072_14900.
3) O-Phospho-L-serine => L-Serine. O-Phospho-L-serine + H2O <=> L-Serine + Orthophosphate (R00582, EC 3.1.3.3). Catalysed by phosphoserine phosphatase: serB (IT072_11210).

Further reactions:
* Succinate <=> Fumarate. Quinone + Succinate <=> Hydroquinone + Fumarate (R02164, EC 1.3.5.1). Catalysed by succinate dehydrogenase iron-sulfur subunit: IT072_05650; succinate dehydrogenase cytochrome b subunit: sdhC (IT072_05665).
* Fumarate <=> (S)-Malate. (S)-Malate <=> Fumarate + H2O (R01082, EC 4.2.1.2). Catalysed by fumarate hydratase, class II: IT072_13425.
* Succinate <=> Succinyl-CoA. ATP + Succinate + CoA <=> ADP + Orthophosphate + Succinyl-CoA (R00405, EC 6.2.1.5). Catalysed by succinyl-CoA synthetase alpha subunit: sucD (IT072_15750); succinyl-CoA synthetase beta subunit: sucC (IT072_15755).
* D-Fructose 1,6-bisphosphate => D-Fructose 6-phosphate. D-Fructose 1,6-bisphosphate + H2O <=> D-Fructose 6-phosphate + Orthophosphate (R00762, EC 3.1.3.11). Catalysed by fructose-1,6-bisphosphatase II: glpX (IT072_13365).
* alpha-D-Glucose => alpha-D-Glucose 6-phosphate. ATP + alpha-D-Glucose <=> ADP + alpha-D-Glucose 6-phosphate (R01786, EC 2.7.1.2). Catalysed by glucokinase: IT072_15615.
* Hydrogen peroxide => Oxygen. 2 Hydrogen peroxide <=> Oxygen + 2 H2O (R00009, EC 1.11.1.6). Catalysed by catalase: IT072_04165.
* Acetyl phosphate <=> Acetyl-CoA. Acetyl-CoA + Orthophosphate <=> CoA + Acetyl phosphate (R00230, EC 2.3.1.8). Catalysed by phosphate acetyltransferase: pta (IT072_05115).
* Acetate => Acetyl-CoA. ATP + Acetate + CoA <=> AMP + Diphosphate + Acetyl-CoA (R00235, EC 6.2.1.1). Catalysed by acetyl-CoA synthetase: acs (IT072_02175), acs (IT072_05240).
* Citrate <=> Isocitrate (R01324, EC 4.2.1.3). Catalysed by aconitate hydratase A / 2-methylisocitrate dehydratase: acnA.
* (Z)-But-2-ene-1,2,3-tricarboxylate <=> (2S,3R)-3-Hydroxybutane-1,2,3-tricarboxylate. (2S,3R)-3-Hydroxybutane-1,2,3-tricarboxylate <=> (Z)-But-2-ene-1,2,3-tricarboxylate + H2O (R04425, EC 4.2.1.99). Catalysed by aconitate hydratase A / 2-methylisocitrate dehydratase: acnA.
* Pyruvate => Acetyl-CoA. Pyruvate + CoA + NAD+ <=> Acetyl-CoA + CO2 + NADH + H+ (R00209, EC 1.2.1.104). Catalysed by pyruvate dehydrogenase E1 component: aceE (IT072_10700); dihydrolipoyl dehydrogenase: lpdA; pyruvate dehydrogenase E2 component (dihydrolipoyllysine-residue acetyltransferase): sucB (IT072_12100).
* 2-Oxoglutarate => Succinyl-CoA. 2-Oxoglutarate + CoA + NAD+ <=> Succinyl-CoA + CO2 + NADH + H+ (R08549, EC 1.2.1.105). Catalysed by dihydrolipoyl dehydrogenase: lpdA.
* L-Serine => Ammonia + Pyruvate. L-Serine <=> Pyruvate + Ammonia (R00220, EC 4.3.1.17). Catalysed by L-serine dehydratase: IT072_14345.

Other genes on the map:
* prpB (IT072_00870): methylisocitrate lyase [K03417; EC 4.1.3.30]

Modules complete in this genome:
* Cysteine biosynthesis, serine => cysteine (M00021)
* Citrate cycle, first carbon oxidation, oxaloacetate => 2-oxoglutarate (M00010)
* Citrate cycle, second carbon oxidation, 2-oxoglutarate => oxaloacetate (M00011)
* Glyoxylate cycle (M00012)
* Glycolysis, core module involving three-carbon compounds (M00002)
* Glycolysis (Embden-Meyerhof pathway), glucose => pyruvate (M00001)
* Pentose phosphate pathway, non-oxidative phase, fructose-6P => ribose-5P (M00007)
* Glycine cleavage system (M00621)
* Phosphate acetyltransferase-acetate kinase pathway, acetyl-CoA => acetate (M00579)
* Pyruvate oxidation, pyruvate => acetyl-CoA (M00307)
* Methylcitrate cycle (M00982)
